Fe+ in an organism or community that the file does not name
Subsystem of iBif452 (opencobra/cobratoolbox), a genome-scale metabolic model of an organism or community that the file does not name. It holds 4 reactions and 3 genes.

1. iron (II) transport via ABC system (periplasm)
   ATP_C10H16N5O13P3 [cytosol] + H2O_H2O [cytosol] + Fe2+_Fe [extracellular space] -> ADP_C10H15N5O10P2 [cytosol] + H+ [cytosol] + Phosphate_H3O4P [cytosol] + Fe2+_Fe [cytosol]
   Genes: BIFADO_00962

2. iron (III) transport via ABC system (periplasm to cytoplasm), EC 3.6.3.30
   ATP_C10H16N5O13P3 [cytosol] + H2O_H2O [cytosol] + Fe3+_Fe [extracellular space] -> ADP_C10H15N5O10P2 [cytosol] + H+ [cytosol] + Phosphate_H3O4P [cytosol] + Fe3+_Fe [cytosol]
   Genes: BIFADO_00962

3. iron (II) transport in via proton symport (periplasm)
   H+ [extracellular space] + Fe3+_Fe [extracellular space] -> H+ [cytosol] + Fe3+_Fe [cytosol]
   Genes: BIFADO_00280

4. iron (II) transport in via proton symport (periplasm)
   H+ [extracellular space] + Fe2+_Fe [extracellular space] -> H+ [cytosol] + Fe2+_Fe [cytosol]
   Genes: BIFADO_01558

Genes: BIFADO_00962, BIFADO_00280, BIFADO_01558